halo_metacycmodel_60 (Halo-GEM): genome-scale metabolic model of an organism that the file does not name
Generated by homology with MetaCyc database

The model has 1397 reactions, 1662 metabolites and 1418 genes. Metabolites by compartment: system 1662.

Subsystems (reactions, genes):
- Reactions with no subsystem: 474, 620
- palmitate biosynthesis II (bacteria and plants): 21, 6
- tRNA charging: 19, 20
- heterolactic fermentation: 14, 18
- mixed acid fermentation: 14, 24
- Bifidobacterium shunt: 12, 17
- cob(II)yrinate a,c-diamide biosynthesis II (late cobalt incorporation): 12, 11
- gluconeogenesis I: 11, 14
- TCA cycle III (animals): 10, 18
- folate transformations II: 10, 12
- anhydromuropeptides recycling I: 10, 10
- superpathway of pyrimidine deoxyribonucleotides de novo biosynthesis (E. coli): 10, 8
- 8-amino-7-oxononanoate biosynthesis I: 10, 7
- N10-formyl-tetrahydrofolate biosynthesis: 9, 12
- purine nucleobases degradation II (anaerobic): 9, 15
- flavin biosynthesis I (bacteria and plants): 9, 9
- partial TCA cycle (obligate autotrophs): 9, 17
- phenylacetate degradation I (aerobic): 9, 11
- glycolysis III (from glucose): 9, 13
- glycolysis I (from glucose 6-phosphate): 9, 13
- reductive TCA cycle I: 9, 17
- palmitoleate biosynthesis I (from (5Z)-dodec-5-enoate): 9, 5
- methylerythritol phosphate pathway I: 8, 7
- TCA cycle II (plants and fungi): 8, 15
- L-histidine biosynthesis: 8, 7
- folate transformations I: 8, 13
- UDP-N-acetylmuramoyl-pentapeptide biosynthesis I (meso-diaminopimelate containing): 8, 9
- anhydromuropeptides recycling II: 8, 9
- glycolysis II (from fructose 6-phosphate): 8, 11
- formaldehyde assimilation III (dihydroxyacetone cycle): 8, 8
- TCA cycle V (2-oxoglutarate:ferredoxin oxidoreductase): 8, 13
- TCA cycle I (prokaryotic): 8, 15
- TCA cycle IV (2-oxoglutarate decarboxylase): 8, 13
- L-lysine biosynthesis I: 8, 9
- 3-hydroxypropanoate/4-hydroxybutanate cycle: 8, 11
- palmitate biosynthesis I (animals and fungi): 8, 3
- gluconeogenesis II (Methanobacterium thermoautotrophicum): 8, 11
- Rubisco shunt: 8, 9
- methylerythritol phosphate pathway II: 7, 6
- S-methyl-5-thio-alpha-D-ribose 1-phosphate degradation I: 7, 8
- flavin biosynthesis III (fungi): 7, 8
- tRNA-uridine 2-thiolation (bacteria): 7, 6
- superpathway of glucose and xylose degradation: 7, 10
- gluconeogenesis III: 7, 9
- glycolysis IV (plant cytosol): 7, 10
- methylaspartate cycle: 7, 12
- TCA cycle VIII (helicobacter): 7, 15
- pyridoxal 5'-phosphate biosynthesis I: 7, 8
- molybdenum cofactor biosynthesis: 7, 11
- pyrimidine deoxyribonucleotides de novo biosynthesis I: 7, 6
- ubiquinol-8 biosynthesis (prokaryotic): 7, 6
- UDP-N-acetylmuramoyl-pentapeptide biosynthesis III (meso-diaminopimelate containing): 7, 8
- ethylene biosynthesis V (engineered): 7, 11
- L-arginine biosynthesis II (acetyl cycle): 7, 11
- Calvin-Benson-Bassham cycle: 7, 6
- L-glutamine biosynthesis III: 6, 9
- inosine-5'-phosphate biosynthesis I: 6, 5
- L-tryptophan biosynthesis: 6, 10
- formaldehyde assimilation I (serine pathway): 6, 8
- L-leucine degradation I: 6, 8
- tetrapyrrole biosynthesis I (from glutamate): 6, 6
- UDP-N-acetylmuramoyl-pentapeptide biosynthesis II (lysine-containing): 6, 6
- Entner-Doudoroff pathway I: 6, 8
- glycerol degradation to butanol: 6, 9
- TCA cycle VII (acetate-producers): 6, 12
- reductive TCA cycle II: 6, 14
- pyrimidine deoxyribonucleotides de novo biosynthesis III: 6, 5
- superpathway of fermentation (Chlamydomonas reinhardtii): 6, 9
- UMP biosynthesis I: 6, 7
- L-lysine biosynthesis VI: 6, 6
- L-lysine biosynthesis II: 6, 6
- L-arginine biosynthesis III (via N-acetyl-L-citrulline): 6, 10
- formaldehyde assimilation II (assimilatory RuMP Cycle): 6, 5
- (5Z)-dodecenoate biosynthesis I: 6, 5
- glycolysis V (Pyrococcus): 6, 9
- lipid IVA biosynthesis: 6, 6
- UDP-N-acetyl-D-glucosamine biosynthesis I: 5, 6
- L-tryptophan degradation XI (mammalian, via kynurenine): 5, 4
- L-glutamate degradation V (via hydroxyglutarate): 5, 7
- purine ribonucleosides degradation: 5, 3
- inosine-5'-phosphate biosynthesis III: 5, 5
- purine nucleobases degradation I (anaerobic): 5, 11
- ppGpp biosynthesis: 5, 5
- 5-aminoimidazole ribonucleotide biosynthesis I: 5, 5
- L-citrulline biosynthesis: 5, 5
- type I lipoteichoic acid biosynthesis (S. aureus): 5, 6
- incomplete reductive TCA cycle: 5, 10
- L-isoleucine biosynthesis I (from threonine): 5, 8
- ADP-L-glycero-beta-D-manno-heptose biosynthesis: 5, 4
- L-arginine biosynthesis IV (archaebacteria): 5, 7
- flavin biosynthesis II (archaea): 5, 6
- ethanolamine utilization: 5, 8
- pyrimidine deoxyribonucleotides de novo biosynthesis II: 5, 6
- pyrimidine deoxyribonucleotides biosynthesis from CTP: 5, 5
- pyrimidine deoxyribonucleotides de novo biosynthesis IV: 5, 5
- L-isoleucine biosynthesis II: 5, 7
- UMP biosynthesis II: 5, 6
- UMP biosynthesis III: 5, 6
- L-lysine biosynthesis III: 5, 5
- ubiquinol-8 biosynthesis (eukaryotic): 5, 5
- glyoxylate cycle: 5, 8
- chorismate biosynthesis from 3-dehydroquinate: 5, 5
- (R)- and (S)-3-hydroxybutanoate biosynthesis (engineered): 5, 7
- myo-inositol degradation I: 5, 5
- L-valine degradation I: 5, 6
- ectoine biosynthesis: 5, 5
- L-arginine degradation II (AST pathway): 5, 6
- fatty acid salvage: 5, 4
- pyruvate fermentation to hexanol (engineered): 5, 5
- L-lysine fermentation to acetate and butanoate: 5, 8
- (5Z)-dodecenoate biosynthesis II: 5, 5
- octanoyl-[acyl-carrier protein] biosynthesis (mitochondria, yeast): 5, 5
- cis-vaccenate biosynthesis: 5, 5
- 3-hydroxypropanoate cycle: 5, 6
- 1-butanol autotrophic biosynthesis (engineered): 5, 11
- pentose phosphate pathway (non-oxidative branch): 5, 4
- peptidoglycan maturation (meso-diaminopimelate containing): 5, 6
- UDP-N-acetyl-D-glucosamine biosynthesis II: 4, 6
- NAD de novo biosynthesis I (from aspartate): 4, 4
- Entner-Doudoroff pathway III (semi-phosphorylative): 4, 6
- CMP-3-deoxy-D-manno-octulosonate biosynthesis: 4, 4
- adenine and adenosine salvage III: 4, 4
- inosine-5'-phosphate biosynthesis II: 4, 3
- guanosine ribonucleotides de novo biosynthesis: 4, 5
- L-histidine degradation III: 4, 5
- 3,8-divinyl-chlorophyllide a biosynthesis I (aerobic, light-dependent): 4, 4
- 3,8-divinyl-chlorophyllide a biosynthesis III (aerobic, light independent): 4, 4
- toxoflavin biosynthesis: 4, 5
- superpathway of 5-aminoimidazole ribonucleotide biosynthesis: 4, 4
- 5-aminoimidazole ribonucleotide biosynthesis II: 4, 4
- glycolate and glyoxylate degradation I: 4, 7
- CDP-diacylglycerol biosynthesis III: 4, 4
- L-proline biosynthesis III: 4, 4
- L-ornithine biosynthesis II: 4, 4
- GABA shunt: 4, 5
- L-glutamate degradation IV: 4, 5
- sucrose biosynthesis II: 4, 6
- sucrose degradation II (sucrose synthase): 4, 6
- Entner-Doudoroff pathway II (non-phosphorylative): 4, 6
- anaerobic energy metabolism (invertebrates, mitochondrial): 4, 10
- reductive acetyl coenzyme A pathway I (homoacetogenic bacteria): 4, 5
- detoxification of reactive carbonyls in chloroplasts: 4, 2
- queuosine biosynthesis: 4, 4
- pyruvate fermentation to butanol I: 4, 6
- pyrimidine deoxyribonucleotide phosphorylation: 4, 4
- dTDP-D-olivose, dTDP-D-oliose and dTDP-D-mycarose biosynthesis: 4, 3
- dTDP-L-rhamnose biosynthesis: 4, 5
- siroheme biosynthesis: 4, 2
- cob(II)yrinate a,c-diamide biosynthesis I (early cobalt insertion): 4, 3
- superpathway of heme b biosynthesis from uroporphyrinogen-III: 4, 4
- heme b biosynthesis I (aerobic): 4, 4
- L-isoleucine biosynthesis IV: 4, 8
- L-isoleucine biosynthesis III: 4, 7
- L-valine biosynthesis: 4, 7
- coenzyme A biosynthesis I (prokaryotic): 4, 3
- purine deoxyribonucleosides degradation I: 4, 2
- L-arginine biosynthesis I (via L-ornithine): 4, 6
- 2-amino-3-carboxymuconate semialdehyde degradation to 2-hydroxypentadienoate: 4, 4
- 2-nitrobenzoate degradation I: 4, 4
- chitin degradation to ethanol: 4, 5
- acetylene degradation: 4, 6
- anaerobic energy metabolism (invertebrates, cytosol): 4, 6
- C4 photosynthetic carbon assimilation cycle, PEPCK type: 4, 4
- C4 photosynthetic carbon assimilation cycle, NAD-ME type: 4, 4
- L-ornithine biosynthesis I: 4, 6
- ethylmalonyl-CoA pathway: 4, 8
- pyruvate fermentation to butanoate: 4, 6
- oleate biosynthesis IV (anaerobic): 4, 2
- nicotine degradation II (pyrrolidine pathway): 4, 5
- glyoxylate assimilation: 4, 5
- 2-methylcitrate cycle II: 4, 8
- 2-methylcitrate cycle I: 4, 8
- D-xylose degradation IV: 4, 4
- phosphopantothenate biosynthesis I: 4, 4
- photosynthetic 3-hydroxybutanoate biosynthesis (engineered): 4, 10
- 4-oxopentanoate degradation: 4, 4
- GDP-mannose biosynthesis: 4, 4
- L-ascorbate biosynthesis I (L-galactose pathway): 4, 3
- NAD/NADH phosphorylation and dephosphorylation: 4, 5
- bisucaberin biosynthesis: 4, 2
- ectoine degradation: 4, 5
- thiamine salvage IV (yeast): 4, 5
- thiamine formation from pyrithiamine and oxythiamine (yeast): 4, 5
- nicotine biosynthesis: 3, 3
- superpathway of nicotine biosynthesis: 3, 3
- CMP-8-amino-3,8-dideoxy-D-manno-octulosonate biosynthesis: 3, 3
- crotonyl-CoA/ethylmalonyl-CoA/hydroxybutyryl-CoA cycle (engineered): 3, 3
- propanoyl-CoA degradation II: 3, 3
- adenosine nucleotides degradation II: 3, 3
- adenosine nucleotides degradation I: 3, 3
- L-histidine degradation VI: 3, 3
- L-histidine degradation II: 3, 3
- L-histidine degradation I: 3, 3
- 3,8-divinyl-chlorophyllide a biosynthesis II (anaerobic): 3, 4
- prodigiosin biosynthesis: 3, 1
- L-tyrosine degradation I: 3, 3
- L-methionine biosynthesis IV (archaea): 3, 3
- L-methionine biosynthesis I: 3, 3
- S-adenosyl-L-methionine cycle I: 3, 3
- heme b biosynthesis II (anaerobic): 3, 4
- tetrahydrofolate biosynthesis: 3, 3
- 6-hydroxymethyl-dihydropterin diphosphate biosynthesis III (Chlamydia): 3, 6
- 6-hydroxymethyl-dihydropterin diphosphate biosynthesis I: 3, 4
- guanosine nucleotides degradation III: 3, 4
- photorespiration: 3, 5
- purine deoxyribonucleosides salvage: 3, 3
- glycine betaine degradation I: 3, 7
- L-Ndelta-acetylornithine biosynthesis: 3, 3
- L-proline biosynthesis I: 3, 3
- 1,3-propanediol biosynthesis (engineered): 3, 4
- glucose and glucose-1-phosphate degradation: 3, 4
- sucrose degradation III (sucrose invertase): 3, 4
- UDP-N-acetyl-D-galactosamine biosynthesis II: 3, 4
- formaldehyde oxidation I: 3, 4
- NAD/NADP-NADH/NADPH cytosolic interconversion (yeast): 3, 3
- sucrose biosynthesis I (from photosynthesis): 3, 5
- nicotine degradation I (pyridine pathway): 3, 7
- superpathway of glyoxylate cycle and fatty acid degradation: 3, 4
- pyruvate fermentation to propanoate I: 3, 7
- L-serine biosynthesis I: 3, 3
- sucrose degradation IV (sucrose phosphorylase): 3, 5
- formaldehyde oxidation VII (THF pathway): 3, 5
- putrescine degradation II: 3, 4
- thiazole biosynthesis I (facultative anaerobic bacteria): 3, 2
- thiazole biosynthesis II (aerobic bacteria): 3, 3
- biotin biosynthesis from 8-amino-7-oxononanoate II: 3, 3
- dTDP-L-daunosamine biosynthesis: 3, 4
- dTDP-4-O-demethyl-beta-L-noviose biosynthesis: 3, 4
- benzoyl-CoA degradation I (aerobic): 3, 3
- factor 430 biosynthesis: 3, 2
- pyruvate fermentation to isobutanol (engineered): 3, 6
- uracil degradation I (reductive): 3, 4
- biotin biosynthesis from 8-amino-7-oxononanoate I: 3, 3
- coenzyme A biosynthesis II (eukaryotic): 3, 3
- 2'-deoxy-alpha-D-ribose 1-phosphate degradation: 3, 3
- purine deoxyribonucleosides degradation II: 3, 2
- pyrimidine deoxyribonucleosides degradation: 3, 2
- UTP and CTP de novo biosynthesis: 3, 4
- adenosylcobinamide-GDP biosynthesis from cobyrinate a,c-diamide: 3, 3
- phenolphthiocerol biosynthesis: 3, 2
- cardiolipin biosynthesis I: 3, 5
- L-leucine biosynthesis: 3, 3
- L-isoleucine degradation I: 3, 4
- norspermidine biosynthesis: 3, 3
- urea cycle: 3, 3
- putrescine biosynthesis II: 3, 4
- L-arginine degradation IV (arginine decarboxylase/agmatine deiminase pathway): 3, 4
- adenosine ribonucleotides de novo biosynthesis: 3, 3
- 2-amino-3-carboxymuconate semialdehyde degradation to glutaryl-CoA: 3, 3
- crotonate fermentation (to acetate and cyclohexane carboxylate): 3, 5
- glutaryl-CoA degradation: 3, 5
- pyruvate fermentation to butanol II (engineered): 3, 5
- acetyl-CoA fermentation to butanoate II: 3, 7
- pyruvate fermentation to acetone: 3, 5
- gallate degradation III (anaerobic): 3, 4
- pyruvate fermentation to acetate II: 3, 8
- 2-hydroxypenta-2,4-dienoate degradation: 3, 3
- 2-aminoethylphosphonate degradation I: 3, 3
- nicotine degradation IV: 3, 4
- fatty acid elongation -- saturated: 3, 5
- 2-aminophenol degradation: 3, 3
- pyruvate decarboxylation to acetyl CoA: 3, 16
- lipoate biosynthesis and incorporation (yeast): 3, 1
- biotin-carboxyl carrier protein assembly: 3, 4
- fatty acid biosynthesis initiation I: 3, 4
- aerobic respiration I (cytochrome c): 3, 10
- aerobic respiration II (cytochrome c) (yeast): 3, 10
- 2-oxoglutarate decarboxylation to succinyl-CoA: 3, 4
- D-xylose degradation III: 3, 3
- D-xylose degradation V: 3, 3
- glycine cleavage: 3, 3
- pyridoxal 5'-phosphate salvage II (plants): 3, 2
- L-lysine degradation X: 3, 4
- L-lysine degradation V: 3, 7
- beta-alanine biosynthesis II: 3, 4
- pentose phosphate pathway (partial): 3, 2
- streptomycin biosynthesis: 3, 4
- NAD phosphorylation and dephosphorylation: 3, 4
- thymine degradation: 3, 4
- 1,5-anhydrofructose degradation: 3, 4
- jasmonic acid biosynthesis: 3, 1
- L-cysteine biosynthesis VII (from S-sulfo-L-cysteine): 3, 3
- tetrapyrrole biosynthesis II (from glycine): 3, 3
- L-ornithine degradation II (Stickland reaction): 3, 3
- L-proline biosynthesis II (from arginine): 3, 3
- 4-amino-2-methyl-5-diphosphomethylpyrimidine biosynthesis (yeast): 3, 6
- thiamine salvage II: 3, 4
- ethanol degradation IV: 2, 2
- UDP-N-acetyl-D-galactosamine biosynthesis III: 2, 4
- CMP-legionaminate biosynthesis I: 2, 3
- L-tryptophan degradation I (via anthranilate): 2, 2
- D-fructuronate degradation: 2, 2
- Entner-Doudoroff shunt: 2, 2
- Kdo transfer to lipid IVA I: 2, 1
- glyphosate degradation III: 2, 3
- (aminomethyl)phosphonate degradation: 2, 3
- inosine 5'-phosphate degradation: 2, 2
- adenine salvage: 2, 3
- ketogenesis: 2, 4
- L-homocysteine biosynthesis: 2, 3
- L-methionine biosynthesis III: 2, 2
- L-methionine salvage from L-homocysteine: 2, 3
- L-methionine biosynthesis II (plants): 2, 2
- S-adenosyl-L-methionine cycle II: 2, 2
- 1,2-propanediol biosynthesis from lactate (engineered): 2, 1
- 6-hydroxymethyl-dihydropterin diphosphate biosynthesis IV (Plasmodium): 2, 3
- 6-hydroxymethyl-dihydropterin diphosphate biosynthesis II (Methanocaldococcus): 2, 3
- tetrahydromethanopterin biosynthesis: 2, 2
- guanine and guanosine salvage: 2, 3
- guanosine nucleotides degradation II: 2, 3
- L-arginine degradation IX (arginine:pyruvate transaminase pathway): 2, 3
- L-arginine degradation VIII (arginine oxidase pathway): 2, 3
- preQ0 biosynthesis: 2, 2
- glutathione-mediated detoxification I: 2, 4
- tRNA-uridine 2-thiolation (yeast mitochondria): 2, 2
- 5-(carboxymethoxy)uridine biosynthesis: 2, 2
- mono-trans, poly-cis decaprenyl phosphate biosynthesis: 2, 2
- stellatic acid biosynthesis: 2, 1
- trans, trans-farnesyl diphosphate biosynthesis: 2, 1
- all-trans-farnesol biosynthesis: 2, 1
- bisabolene biosynthesis (engineered): 2, 1
- methylglyoxal degradation I: 2, 4
- proline to cytochrome bo oxidase electron transfer: 2, 6
- glycerophosphodiester degradation: 2, 3
- glycolate and glyoxylate degradation II: 2, 4
- muropeptide degradation: 2, 3
- glycerol degradation I: 2, 2
- glucosylglycerol biosynthesis: 2, 3
- CDP-diacylglycerol biosynthesis II: 2, 2
- CDP-diacylglycerol biosynthesis I: 2, 2
- curcumin degradation: 2, 1
- glutathione biosynthesis: 2, 2
- chitin derivatives degradation: 2, 2
- phytate degradation I: 2, 3
- trehalose degradation I (low osmolarity): 2, 3
- trehalose degradation V: 2, 3
- GDP-glucose biosynthesis: 2, 3
- glycogen degradation I: 2, 3
- UDP-alpha-D-glucose biosynthesis I: 2, 3
- superpathway of glycolysis and the Entner-Doudoroff pathway: 2, 2
- pentose phosphate pathway (oxidative branch) I: 2, 2
- 4-aminobutanoate degradation III: 2, 3
- tetrahydrofolate salvage from 5,10-methenyltetrahydrofolate: 2, 3
- nucleoside and nucleotide degradation (archaea): 2, 1
- 2-chloroacrylate degradation I: 2, 2
- 4-aminobutanoate degradation II: 2, 4
- 4-aminobutanoate degradation I: 2, 3
- L-threonine degradation I: 2, 2
- Lipid A-core biosynthesis (E. coli K-12): 2, 2
- D-sorbitol degradation I: 2, 2
- flavin biosynthesis IV (mammalian): 2, 1
- pyrimidine deoxyribonucleotides dephosphorylation: 2, 2
- dTDP-D-ravidosamine and dTDP-4-acetyl-D-ravidosamine biosynthesis: 2, 2
- dTDP-beta-L-digitoxose biosynthesis: 2, 2
- dTDP-D-forosamine biosynthesis: 2, 2
- dTDP-L-olivose biosynthesis: 2, 2
- dTDP-L-megosamine biosynthesis: 2, 2
- dTDP-beta-L-4-epi-vancosamine biosynthesis: 2, 2
- dTDP-N-acetylthomosamine biosynthesis: 2, 2
- dTDP-D-desosamine biosynthesis: 2, 2
- dTDP-L-mycarose biosynthesis: 2, 2
- dTDP-6-deoxy-alpha-D-allose biosynthesis: 2, 2
- dTDP-alpha-D-mycaminose biosynthesis: 2, 2
- dTDP-3-acetamido-3,6-dideoxy-alpha-D-glucose biosynthesis: 2, 2
- dTDP-N-acetylviosamine biosynthesis: 2, 2
- dTDP-D-beta-fucofuranose biosynthesis: 2, 2
- dTDP-3-acetamido-alpha-D-fucose biosynthesis: 2, 2
- L-alanine degradation II (to D-lactate): 2, 2
- archaetidylserine and archaetidylethanolamine biosynthesis: 2, 1
- acrylate degradation: 2, 4
- guanosine deoxyribonucleotides de novo biosynthesis II: 2, 3
- 3-dimethylallyl-4-hydroxybenzoate biosynthesis: 2, 1
- 3-dehydroquinate biosynthesis I: 2, 3
- adenosine deoxyribonucleotides de novo biosynthesis II: 2, 2
- xylitol degradation: 2, 2
- N6-L-threonylcarbamoyladenosine37-modified tRNA biosynthesis: 2, 5
- pyrimidine deoxyribonucleosides salvage: 2, 2
- creatinine degradation I: 2, 5
- superpathway of adenosylcobalamin salvage from cobinamide II: 2, 2
- adenosylcobinamideGDP salvage from cobinamide II: 2, 2
- superpathway of adenosylcobalamin salvage from cobinamide I: 2, 1
- adenosylcobinamide-GDP salvage from cobinamide I: 2, 1
- p-HBAD biosynthesis: 2, 2
- L-tyrosine biosynthesis I: 2, 2
- L-phenylalanine biosynthesis I: 2, 1
- salinosporamide A biosynthesis: 2, 2
- choline degradation I: 2, 5
- glycine betaine biosynthesis I (Gram-negative bacteria): 2, 5
- CMP phosphorylation: 2, 3
- CDP-4-dehydro-3,6-dideoxy-D-glucose biosynthesis: 2, 2
- reactive oxygen species degradation: 2, 4
- superoxide radicals degradation: 2, 4
- L-arginine degradation I (arginase pathway): 2, 3
- L-alanine biosynthesis I: 2, 3
- bacterial bioluminescence: 2, 2
- 3-dehydroquinate biosynthesis II (archaea): 2, 2
- grixazone biosynthesis: 2, 2
- spermidine biosynthesis II: 2, 2
- L-homoserine biosynthesis: 2, 2
- L-tryptophan degradation to 2-amino-3-carboxymuconate semialdehyde: 2, 2
- (4R)-carveol and (4R)-dihydrocarveol degradation: 2, 1
- (4S)-carveol and (4S)-dihydrocarveol degradation: 2, 1
- nitric oxide biosynthesis II (mammals): 2, 2
- putrescine biosynthesis I: 2, 3
- putrescine biosynthesis IV: 2, 3
- L-arginine degradation III (arginine decarboxylase/agmatinase pathway): 2, 3
- putrescine degradation V: 2, 4
- pyruvate fermentation to ethanol III: 2, 3
- pyruvate fermentation to ethanol I: 2, 3
- ethanol degradation II: 2, 3
- ethanol degradation I: 2, 3
- L-alanine degradation I: 2, 3
- ubiquinol-10 biosynthesis (prokaryotic): 2, 1
- adenine and adenosine salvage I: 2, 2
- adenine and adenosine salvage V: 2, 2
- L-cysteine biosynthesis VI (from L-methionine): 2, 2
- autoinducer AI-2 biosynthesis II (Vibrio): 2, 2
- autoinducer AI-2 biosynthesis I: 2, 2
- 4-aminobenzoate biosynthesis: 2, 2
- arsenate detoxification I (glutaredoxin): 2, 1
- L-cysteine biosynthesis I: 2, 2
- acyl carrier protein metabolism: 2, 2
- methyl tert-butyl ether degradation: 2, 4
- 2-methylpropene degradation: 2, 4
- isopropanol biosynthesis (engineered): 2, 4
- polyhydroxybutanoate biosynthesis: 2, 5
- ketolysis: 2, 5
- acetoacetate degradation (to acetyl CoA): 2, 5
- methanogenesis from acetate: 2, 3
- pyruvate fermentation to acetate IV: 2, 3
- acetate and ATP formation from acetyl-CoA I: 2, 3
- L-threonine degradation IV: 2, 2
- lipoate biosynthesis and incorporation I: 2, 2
- 4-amino-3-hydroxybenzoate degradation: 2, 2
- kanamycin biosynthesis: 2, 1
- 2-oxoisovalerate decarboxylation to isobutanoyl-CoA: 2, 3
- 5-oxo-L-proline metabolism: 2, 4
- gamma-glutamyl cycle: 2, 6
- S-methyl-5'-thioadenosine degradation I: 2, 2
- lipoprotein posttranslational modification: 2, 2
- 3-methylbutanol biosynthesis (engineered): 2, 2
- mupirocin biosynthesis: 2, 2
- fatty acid biosynthesis initiation III: 2, 2
- ethylene glycol biosynthesis (engineered): 2, 2
- 4-hydroxyphenylacetate degradation: 2, 3
- urate conversion to allantoin III: 2, 5
- N-acetyl-D-galactosamine degradation: 2, 2
- D-galactosamine and N-acetyl-D-galactosamine degradation: 2, 2
- 5,6-dimethylbenzimidazole biosynthesis I (aerobic): 2, 2
- 4-nitrophenol degradation I: 2, 2
- pyrroloquinoline quinone biosynthesis: 2, 2
- assimilatory sulfate reduction II: 2, 5
- Fe(II) oxidation: 2, 5
- L-lysine degradation IV: 2, 3
- L-lysine degradation II (L-pipecolate pathway): 2, 6
- 4-nitrophenol degradation II: 2, 2
- sulfur oxidation IV (intracellular sulfur): 2, 2
- L-selenocysteine biosynthesis II (archaea and eukaryotes): 2, 2
- L-selenocysteine biosynthesis I (bacteria): 2, 2
- acetan biosynthesis: 2, 2
- L-threonine degradation V: 2, 2
- 4-aminobutanoate degradation IV: 2, 2
- glutaminyl-tRNAgln biosynthesis via transamidation: 2, 3
- NAD salvage pathway III (to nicotinamide riboside): 2, 2
- pyridine nucleotide cycling (plants): 2, 3
- L-lysine biosynthesis V: 2, 6